A KEGG organism pathway
Organism: Methanosarcina mazei Go1 (Prokaryotes > Archaea > Methanobacteriota > Methanosarcina)
Projected from a reference pathway through KEGG orthologs, so not all of it need apply to this organism.

## Reactions
Nitrogen => Ammonia. 16 ATP + Nitrogen + 8 Reduced ferredoxin + 8 H+ + 16 H2O <=> 16 Orthophosphate + 16 ADP + 8 Oxidized ferredoxin + 2 Ammonia + Hydrogen (R05185, EC 1.18.6.1). Catalysed by nitrogenase molybdenum-iron protein alpha chain: MM_0722; nitrogenase iron protein NifH: MM_0719; nitrogenase molybdenum-iron protein beta chain: MM_0723.
Ammonia => L-Glutamine. ATP + L-Glutamate + Ammonia <=> ADP + Orthophosphate + L-Glutamine (R00253, EC 6.3.1.2). Catalysed by glutamine synthetase: MM_3188, MM_0964.
L-Glutamate <=> Ammonia. L-Glutamate + NAD+ + H2O <=> 2-Oxoglutarate + Ammonia + NADH + H+ (R00243, EC 1.4.1.3). Catalysed by glutamate dehydrogenase (NAD(P)+): MM_0357, MM_3297.
L-Glutamate <=> Ammonia. L-Glutamate + NADP+ + H2O <=> 2-Oxoglutarate + Ammonia + NADPH + H+ (R00248, EC 1.4.1.13, 1.4.1.3). Catalysed by glutamate dehydrogenase (NAD(P)+): MM_0357, MM_3297; glutamate synthase (NADPH) small chain: MM_0664.
L-Glutamine => L-Glutamate. 2 L-Glutamate + NADP+ <=> L-Glutamine + 2-Oxoglutarate + NADPH + H+ (R00114, EC 1.4.1.13). Catalysed by glutamate synthase (NADPH) small chain: MM_0664.
CO2 => HCO3-. HCO3- + H+ <=> CO2 + H2O (R10092, EC 4.2.1.1). Catalysed by carbonic anhydrase: MM_3088.
Hydroxylamine => Ammonia. Ammonia + NAD+ + H2O <=> Hydroxylamine + NADH + H+ (R00143, EC 1.7.99.1). Catalysed by hydroxylamine reductase: MM_3213.

The pathway described above: Nitrogen metabolism - Methanosarcina mazei Go1
KEGG pathway mma00910
Class: Metabolism > Energy metabolism

## Modules complete in this genome
Nitrogen fixation, nitrogen => ammonia (M00175)
